Pyrimidine metabolism in Legionella wadsworthii
Subsystem of 28088.5 (emmamglass/ProbioticsAndWomensHealth), a genome-scale metabolic model of Legionella wadsworthii. It holds 70 reactions and 53 genes.
The model file names no subsystems; reactions are grouped by the subsystem or pathway that their identifiers have in BiGG, VMH, KEGG or MetaCyc, so a group may be only a fragment of its pathway.
Gene identifiers with a prefix, such as pcay:FRD00_28655, appear to be sequence matches in KEGG and can belong to other species.

- dCMP + H2O => Deoxycytidine + Phosphate in the cytosol. 5'-Nucleotidase (Dcmp) (EC 3.1.3.-, 3.1.3.5), encoded by pcay:FRD00_28655 or mes:Meso_2725 or lsh:CAB17_09915 or bana:BARAN1_0251 or mdv:C5Q96_06450.
- H2O + H+ + Deoxycytidine <=> NH3 + Deoxyuridine in the cytosol. Deoxycytidine aminohydrolase (EC 3.5.4.14, 3.5.4.5), encoded by lcj:NCTC11976_02401 or dau:Daud_2046.
- ATP + Deoxyuridine <=> ADP + H+ + dUMP in the cytosol. ATP:deoxyuridine 5'-phosphotransferase (EC 2.7.1.21), encoded by llo:LLO_0019.
- dUMP + H2O => Deoxyuridine + Phosphate in the cytosol. 5'-Nucleotidase (Dump) (EC 3.1.3.5), encoded by pcay:FRD00_28655 or mes:Meso_2725 or lsh:CAB17_09915 or bana:BARAN1_0251 or mdv:C5Q96_06450.
- Phosphate + Deoxyuridine <=> Uracil + deoxyribose-1-phosphate in the cytosol. deoxyuridine:orthophosphate 2-deoxy-D-ribosyltransferase (EC 2.4.2.1, 2.4.2.23, 2.4.2.3), encoded by lcj:NCTC11976_02183.
- Uracil + PRPP => PPi + H+ + UMP in the cytosol. UMP diphosphorylase (EC 2.4.2.9), encoded by lcj:NCTC11976_03170.
- UMP + H2O => Uridine + Phosphate in the cytosol. Rxnqt-4150 (EC 3.1.3.5), encoded by pcay:FRD00_28655 or mes:Meso_2725 or lsh:CAB17_09915 or bana:BARAN1_0251 or mdv:C5Q96_06450.
- ITP + Uridine <=> H+ + IDP + UMP in the cytosol. ITP:uridine 5'-phosphotransferase (EC 2.7.1.48), encoded by lcj:NCTC11976_01852 or lcj:NCTC11976_00876 or llo:LLO_0005 or dfs:HGD76_05400.
- ITP + Cytidine <=> CMP + H+ + IDP in the cytosol. ITP:cytidine 5'-phosphotransferase (EC 2.7.1.48), encoded by lcj:NCTC11976_01852 or lcj:NCTC11976_00876 or llo:LLO_0005 or dfs:HGD76_05400.
- ATP + H+ + UMP <=> ADP + UDP in the cytosol. Ump Kinase (EC 2.7.4.14, 2.7.4.22, 2.7.4.4), encoded by lcj:NCTC11976_02342 or lcj:NCTC11976_02414.
- Uridine + dUTP <=> H+ + UMP + dUDP in the cytosol. dUTP:uridine 5'-phosphotransferase (EC 2.7.1.48), encoded by lcj:NCTC11976_01852 or lcj:NCTC11976_00876 or llo:LLO_0005 or dfs:HGD76_05400.
- dGTP + Uridine <=> H+ + UMP + dGDP in the cytosol. dGTP:uridine 5'-phosphotransferase (EC 2.7.1.48), encoded by lcj:NCTC11976_01852 or lcj:NCTC11976_00876 or llo:LLO_0005 or dfs:HGD76_05400.
- GTP + Uridine <=> GDP + H+ + UMP in the cytosol. GTP:uridine 5'-phosphotransferase (EC 2.7.1.48), encoded by lcj:NCTC11976_01852 or lcj:NCTC11976_00876 or llo:LLO_0005 or dfs:HGD76_05400.
- UTP + Uridine <=> UDP + H+ + UMP in the cytosol. UTP:uridine 5'-phosphotransferase (EC 2.7.1.48), encoded by lcj:NCTC11976_01852 or lcj:NCTC11976_00876 or llo:LLO_0005 or dfs:HGD76_05400.
- Uridine + dCTP <=> H+ + UMP + dCDP in the cytosol. dCTP:uridine 5'-phosphotransferase (EC 2.7.1.48), encoded by lcj:NCTC11976_01852 or lcj:NCTC11976_00876 or llo:LLO_0005 or dfs:HGD76_05400.
- Uridine + TTP <=> H+ + UMP + dTDP in the cytosol. dTTP:uridine 5'-phosphotransferase (EC 2.7.1.48), encoded by lcj:NCTC11976_01852 or lcj:NCTC11976_00876 or llo:LLO_0005 or dfs:HGD76_05400.
- ATP + Uridine <=> ADP + H+ + UMP in the cytosol. ATP:uridine 5'-phosphotransferase (EC 2.7.1.48), encoded by lcj:NCTC11976_01852 or lcj:NCTC11976_00876 or llo:LLO_0005 or dfs:HGD76_05400.
- dATP + Uridine <=> H+ + UMP + dADP in the cytosol. dATP:uridine 5'-phosphotransferase (EC 2.7.1.48), encoded by lcj:NCTC11976_01852 or lcj:NCTC11976_00876 or llo:LLO_0005 or dfs:HGD76_05400.
- dATP + Cytidine <=> CMP + H+ + dADP in the cytosol. dATP:cytidine 5'-phosphotransferase (EC 2.7.1.48), encoded by lcj:NCTC11976_01852 or lcj:NCTC11976_00876 or llo:LLO_0005 or dfs:HGD76_05400.
- dTDP + H2O => Phosphate + 2 H+ + dTMP in the cytosol. Dtdp Phosphohydrolase (EC 3.6.1.5, 3.6.1.6), encoded by lpa:lpa_01464.
- dTMP + H2O => Thymidine + Phosphate in the cytosol. 5'-nucleotidase (dTMP) (EC 3.1.3.35, 3.1.3.5), encoded by pcay:FRD00_28655 or mes:Meso_2725 or lsh:CAB17_09915 or bana:BARAN1_0251 or mdv:C5Q96_06450.
- Thymidine + ATP <=> dTMP + ADP + H+ in the cytosol. ATP:thymidine 5'-phosphotransferase (EC 2.7.1.21), encoded by llo:LLO_0019.
- ATP + H+ + dTMP <=> ADP + dTDP in the cytosol. Thymidylate Kinase (EC 2.7.4.12, 2.7.4.13, 2.7.4.9), encoded by lcj:NCTC11976_02441.
- ATP + dTDP <=> ADP + TTP in the cytosol. Dtdp Phosphotransferase (EC 2.7.4.6), encoded by lcj:NCTC11976_02173.
- TTP + H2O => dTDP + Phosphate + H+ in the cytosol. NUCLEOSIDE-TRIPHOSPHATASE-RXN (EC 3.6.1.15, 3.6.1.39, 3.6.1.5), encoded by lpa:lpa_01464.
- TTP + Cytidine <=> CMP + H+ + dTDP in the cytosol. dTTP:cytidine 5'-phosphotransferase (EC 2.7.1.48), encoded by lcj:NCTC11976_01852 or lcj:NCTC11976_00876 or llo:LLO_0005 or dfs:HGD76_05400.
- Phosphate + Thymidine <=> Thymine + deoxyribose-1-phosphate in the cytosol. Thymidine:Phosphate Deoxy-Alpha-D-Ribosyltransferase (EC 2.4.2.2, 2.4.2.4), encoded by lcj:NCTC11976_02183.
- ATP + H+ + dCMP <=> dCDP + ADP in the cytosol. Cytidylate Kinase (EC 2.7.4.14, 2.7.4.25), encoded by lcj:NCTC11976_02414.
- ATP + dCDP <=> ADP + dCTP in the cytosol. Dcdp Phosphotransferase (EC 2.7.4.6), encoded by lcj:NCTC11976_02173.
- dCTP + H2O + H+ <=> dUTP + NH3 in the cytosol. Dctp Deaminase (EC 3.5.4.13), encoded by lpn:lpg2956.
- H2O + dUTP => PPi + 2 H+ + dUMP in the cytosol. Dutp Pyrophosphatase (EC 3.6.1.19, 3.6.1.23), encoded by lcj:NCTC11976_00159 or cst:CLOST_0588 or lcj:NCTC11976_00149.
- 5-10-Methylenetetrahydrofolate + dUMP => Dihydrofolate + dTMP in the cytosol. 5,10-Methylenetetrahydrofolate:dUMP C-methyltransferase (EC 2.1.1.45), encoded by lcj:NCTC11976_00805.
- ATP + H+ + dUMP <=> ADP + dUDP in the cytosol. ATP:dUMP phosphotransferase (EC 2.7.4.4, 2.7.4.9), encoded by lcj:NCTC11976_02441.
- dUDP + ATP <=> ADP + dUTP in the cytosol. Dudp Phosphotransferase (EC 2.7.4.6), encoded by lcj:NCTC11976_02173.
- dUTP + Cytidine <=> CMP + H+ + dUDP in the cytosol. dUTP:cytidine 5'-phosphotransferase (EC 2.7.1.48), encoded by lcj:NCTC11976_01852 or lcj:NCTC11976_00876 or llo:LLO_0005 or dfs:HGD76_05400.
- UDP + trdrd <=> H2O + dUDP + trdox in the cytosol. 2'-Deoxyuridine 5'-diphosphate:oxidized-thioredoxin (EC 1.17.4.1), encoded by lcj:NCTC11976_02488 or lcj:NCTC11976_02489.
- trdox + NADPH + H+ <=> trdrd + NADP in the cytosol. Thioredoxin Reductase (Nadph) (EC 1.6.4.5, 1.8.1.9), encoded by ipo:Ilyop_2474 or ccun:CCUN_1331 or tfa:BW733_11380 or ljr:NCTC11533_01156 or hdl:HALDL1_09755 or lcj:NCTC11976_02024 or sti:Sthe_0596 or mmin:MMIN_38450.
- CDP + trdrd <=> H2O + dCDP + trdox in the cytosol. 2'-Deoxycytidine diphosphate:oxidized-thioredoxin 2'-oxidoreductase (EC 1.17.4.1), encoded by lcj:NCTC11976_02488 or lcj:NCTC11976_02489.
- dCTP + Cytidine <=> CMP + H+ + dCDP in the cytosol. dCTP:cytidine 5'-phosphotransferase (EC 2.7.1.48), encoded by lcj:NCTC11976_01852 or lcj:NCTC11976_00876 or llo:LLO_0005 or dfs:HGD76_05400.
- dGTP + Cytidine <=> CMP + H+ + dGDP in the cytosol. dGTP:cytidine 5'-phosphotransferase (EC 2.7.1.48), encoded by lcj:NCTC11976_01852 or lcj:NCTC11976_00876 or llo:LLO_0005 or dfs:HGD76_05400.
- H2O + H+ + Cytidine <=> NH3 + Uridine in the cytosol. Cytidine Deaminase (EC 3.5.4.5), encoded by lcj:NCTC11976_02401 or dau:Daud_2046.
- Uracil + ribose-5-phosphate <=> H2O + Pseudouridine 5'-phosphate in the cytosol. 5-ribosyluracil 5-phosphate synthetase (EC 3.2.-.-, 4.2.1.70), encoded by lcj:NCTC11976_01047.
- Pseudouridine + ATP <=> Pseudouridine 5'-phosphate + ADP + H+ in the cytosol. ATP:pseudouridine 5'-phosphotransferase (EC 2.7.1.83), encoded by lcj:NCTC11976_01048.
- H2O + CMP => Cytidine + Phosphate in the cytosol. Cytidine-5'-Monophosphate Phosphohydrolase (EC 3.1.3.5, 3.1.3.91), encoded by pcay:FRD00_28655 or mes:Meso_2725 or lsh:CAB17_09915 or bana:BARAN1_0251 or mdv:C5Q96_06450.
- UTP + Cytidine <=> UDP + CMP + H+ in the cytosol. UTP:cytidine 5'-phosphotransferase (EC 2.7.1.48), encoded by lcj:NCTC11976_01852 or lcj:NCTC11976_00876 or llo:LLO_0005 or dfs:HGD76_05400.
- ATP + Cytidine <=> ADP + CMP + H+ in the cytosol. ATP:cytidine 5'-phosphotransferase (EC 2.7.1.-, 2.7.1.213, 2.7.1.48), encoded by lcj:NCTC11976_01852 or lcj:NCTC11976_00876 or llo:LLO_0005 or dfs:HGD76_05400.
- GTP + Cytidine <=> GDP + CMP + H+ in the cytosol. GTP:cytidine 5'-phosphotransferase (EC 2.7.1.-, 2.7.1.48), encoded by lcj:NCTC11976_01852 or lcj:NCTC11976_00876 or llo:LLO_0005 or dfs:HGD76_05400.
- Hydracrylic acid + NADP <=> 3-Oxopropanoate + NADPH + H+ in the cytosol. 3-Hydroxypropionate:Nadp+ Oxidoreductase (EC 1.1.1.-, 1.1.1.298), encoded by wvi:Weevi_0407 or lcj:NCTC11976_01053 or hcm:HCD_02730.
- UDP + H2O => UMP + Phosphate + 2 H+ in the cytosol. Udp Phosphohydrolase (EC 3.6.1.5, 3.6.1.6), encoded by lpa:lpa_01464.
- Orotidylic acid + PPi + H+ <=> PRPP + Orotate in the cytosol. OPRT (EC 2.4.2.10), encoded by lcj:NCTC11976_02562.
- Chinone + S-Dihydroorotate <=> Orotate + Quinol in the cytosol. (S)-dihydroorotate:quinone oxidoreductase (EC 1.3.5.2), encoded by lcj:NCTC11976_01883.
- NAD + S-Dihydroorotate <=> NADH + H+ + Orotate in the cytosol. (S)-Dihydroorotate:Nad+ Oxidoreductase (EC 1.3.1.14, 1.3.3.2), encoded by psyt:DSAG12_00285 or kyr:CVV65_09550.
- ATP + CMP + H+ <=> ADP + CDP in the cytosol. Cytidylate Kinase (EC 2.7.4.14, 2.7.4.25), encoded by lcj:NCTC11976_02414.
- H2O + CDP => Phosphate + CMP + 2 H+ in the cytosol. Cdp Phosphohydrolase (EC 3.6.1.5, 3.6.1.6), encoded by lpa:lpa_01464.
- ATP + CDP <=> ADP + CTP in the cytosol. ATP:CDP phosphotransferase (EC 2.7.4.6), encoded by lcj:NCTC11976_02173.
- H2O + CTP + H+ <=> UTP + NH3 in the cytosol. CTP aminohydrolase (EC 3.5.4.13), encoded by lpn:lpg2956.
- H2O + UTP => Phosphate + UDP + H+ in the cytosol. NUCLEOSIDE-TRIPHOSPHATASE-RXN (EC 3.6.1.15, 3.6.1.39, 3.6.1.5), encoded by lpa:lpa_01464.
- H2O + ATP + L-Glutamine + UTP => ADP + Phosphate + L-Glutamate + CTP + 2 H+ in the cytosol. CTP synthase (EC 6.3.4.2), encoded by hhm:BN341_18130 or lcj:NCTC11976_01846.
- H2O + CTP => CDP + Phosphate + H+ in the cytosol. CTP diphosphohydrolase (EC 3.6.1.15, 3.6.1.5), encoded by lpa:lpa_01464.
- CTP + H2O => PPi + CMP + 2 H+ in the cytosol. Ctp Diphosphohydrolase (Diphosphate-Forming) (EC 3.6.1.-, 3.6.1.65, 3.6.1.8), encoded by hso:HS_1122.
- ATP + NH3 + UTP => ADP + Phosphate + CTP + 2 H+ in the cytosol. Utp:Ammonia Ligase (Adp-Forming) (EC 6.3.4.2), encoded by hhm:BN341_18130 or lcj:NCTC11976_01846.
- ATP + UDP <=> ADP + UTP in the cytosol. ATP:UDP phosphotransferase (EC 2.7.4.6), encoded by lcj:NCTC11976_02173.
- H2O + UTP => PPi + 2 H+ + UMP in the cytosol. Uridine triphosphate pyrophosphohydrolase (EC 3.6.1.19, 3.6.1.8), encoded by hso:HS_1122.
- H2O + 2 ATP + L-Glutamine + H2CO3 => 2 ADP + Phosphate + L-Glutamate + 2 H+ + Carbamoylphosphate in the cytosol. CARBPSYN-RXN (EC 6.3.5.5), encoded by lcj:NCTC11976_00184 or haxi:HAALTHF_04080n or lcj:NCTC11976_03041.
- Carbamoylphosphate + L-Aspartate => N-Carbamoyl-L-aspartate + Phosphate + H+ in the cytosol. ASPCARBTRANS-RXN (EC 2.1.3.2), encoded by lcj:NCTC11976_03299.
- H+ + N-Carbamoyl-L-aspartate <=> S-Dihydroorotate + H2O in the cytosol. Dihydroorotase (EC 3.5.2.3), encoded by lcj:NCTC11976_00718.
- 2'-Deoxy-5-hydroxymethylcytidine-5'-diphosphate + ATP <=> 2'-Deoxy-5-hydroxymethylcytidine-5'-triphosphate + ADP in the cytosol. Atp:2'-Deoxy-5-Hydroxymethylcytidine-5'-Diphosphate Phosphotransferase (EC 2.7.4.6), encoded by lcj:NCTC11976_02173.
- H2O + UDP-glucose => 2 H+ + Glucose-1-phosphate + UMP in the cytosol. Udpglucose Pyrophosphohydrolase (EC 3.6.1.45, 3.6.1.8, 3.6.1.9), encoded by hso:HS_1122.
- H2O + CMP <=> Cytosine + alpha-D-Ribose 5-phosphate in the cytosol. Cytidine-5'-Monophosphate Phosphoribohydrolase (EC 3.2.2.10), encoded by mec:Q7C_2179.
- H+ + Orotidylic acid => CO2 + UMP in the cytosol. ODCase (EC 4.1.1.23), encoded by lcj:NCTC11976_02409.